Pathway: Degradation of aromatic compounds - Malania oleifera
KEGG pathway mof01220
Organism: Malania oleifera (Eukaryotes > Plants > Eudicots > Ximeniaceae)
Derived from the reference map by orthology, which does not show that the pathway is active here.
Class: Pathway map

[Reactions]
- trans-Cinnamate => 4-Coumarate. trans-Cinnamate + [Reduced NADPH---hemoprotein reductase] + Oxygen <=> 4-Coumarate + [Oxidized NADPH---hemoprotein reductase] + H2O (R02253, EC 1.14.14.91). Catalysed by trans-cinnamate 4-monooxygenase: 131149797, 131166882.
- 6-Hydroxyhexanoic acid => Adipate semialdehyde. 6-Hydroxyhexanoic acid + NADP+ <=> Adipate semialdehyde + NADPH + H+ (R05231, EC 1.1.1.2). Catalysed by alcohol dehydrogenase (NADP+): 131153518, 131159856, 131159858, 131168399.
- 1-Hydroxymethylnaphthalene => 1-Naphthaldehyde. 1-Hydroxymethylnaphthalene + NAD+ <=> 1-Naphthaldehyde + NADH + H+ (R06917, EC 1.1.1.1). Catalysed by S-(hydroxymethyl)glutathione dehydrogenase / alcohol dehydrogenase: 131155154, 131162007, 131162163, 131162165, 131162166, 131162167.
- (2-Naphthyl)methanol => 2-Naphthaldehyde. (2-Naphthyl)methanol + NAD+ <=> 2-Naphthaldehyde + NADH + H+ (R06927, EC 1.1.1.1). Catalysed by S-(hydroxymethyl)glutathione dehydrogenase / alcohol dehydrogenase: 131155154, 131162007, 131162163, 131162165, 131162166, 131162167.
- Cinnamoyl-CoA => p-Coumaroyl-CoA. Cinnamoyl-CoA + [Reduced NADPH---hemoprotein reductase] + Oxygen <=> p-Coumaroyl-CoA + [Oxidized NADPH---hemoprotein reductase] + H2O (R08815, EC 1.14.14.91). Catalysed by trans-cinnamate 4-monooxygenase: 131149797, 131166882.
